Cardiolipin Biosynthesis CL(a-13:0/18:2(9Z,11Z)/i-21:0/a-25:0) (SMP0043595, PW044499)

Organism: Homo sapiens
Category: Disease

Summary:
Cardiolipin (CL) is an important component of the inner mitochondrial membrane where it constitutes about 20% of the total lipid composition. It is essential for the optimal function of numerous enzymes that are involved in mitochondrial energy metabolism. (Wikipedia) Cardiolipin biosynthesis occurs mainly in the mitochondria, but there also exists an alternative synthesis route for CDP-diacylglycerol that takes place in the endoplasmic reticulum. This second route may supplement this pathway. All membrane-localized enzymes are coloured dark green in the image. First, dihydroxyacetone phosphate (or glycerone phosphate) from glycolysis is used by the cytosolic enzyme glycerol-3-phosphate dehydrogenase [NAD(+)] to synthesize sn-glycerol 3-phosphate. Second, the mitochondrial outer membrane enzyme glycerol-3-phosphate acyltransferase esterifies an acyl-group to the sn-1 position of sn-glycerol 3-phosphate to form 1-acyl-sn-glycerol 3-phosphate (lysophosphatidic acid or LPA). Third, the enzyme 1-acyl-sn-glycerol-3-phosphate acyltransferase converts LPA into phosphatidic acid (PA or 1,2-diacyl-sn-glycerol 3-phosphate) by esterifying an acyl-group to the sn-2 position of the glycerol backbone. PA is then transferred to the inner mitochondrial membrane to continue cardiolipin synthesis. Fourth, magnesium-dependent phosphatidate cytidylyltransferase catalyzes the conversion of PA into CDP-diacylglycerol. Fifth, CDP-diacylglycerol--glycerol-3-phosphate 3-phosphatidyltransferase synthesizes phosphatidylglycerophosphate (PGP). Sixth, phosphatidylglycerophosphatase and protein-tyrosine phosphatase dephosphorylates PGP to form phosphatidylglycerol (PG). Last, cardiolipin synthase catalyzes the synthesis of cardiolipin by transferring a phosphatidyl group from a second CDP-diacylglycerol to PG. It requires a divalent metal cation cofactor. Newly synthesized cardiolipins undergo remodeling, a process carried out by the enzyme tafazzin. A mutated tafazzin gene disrupts this post-synthetic remodeling and causes Barth syndrome (BTHS), an X-linked human disease (PMID: 16973164). BTHS patients seem to lack acyl specificity and consequently, many potential cardiolipin species can exist (PMID: 16226238).

Proteins:
Phosphatidate cytidylyltransferase 2 (CDS2, O95674); Cardiolipin synthase (CRLS1, Q9UJA2); CDP-diacylglycerol--glycerol-3-phosphate 3-phosphatidyltransferase, mitochondrial (PGS1, Q32NB8); Glycerol-3-phosphate acyltransferase 1, mitochondrial (GPAM, Q9HCL2); Glycerol-3-phosphate dehydrogenase [NAD(+)], cytoplasmic (GPD1, P21695); Phosphatidylglycerophosphatase and protein-tyrosine phosphatase 1 (PTPMT1, Q8WUK0); 1-acyl-sn-glycerol-3-phosphate acyltransferase epsilon (AGPAT5, Q9NUQ2)

Metabolites:
(9Z,11Z)-Octadecadienoyl-CoA; Anteisotridecanoyl-CoA; CDP-DG(a-13:0/18:2(9Z,11Z)); CDP-DG(i-21:0/a-25:0); CL(a-13:0/18:2(9Z,11Z)/i-21:0/a-25:0); Coenzyme A; Cytidine monophosphate; Cytidine triphosphate; Dihydroxyacetone phosphate; Glycerol 3-phosphate; Hydrogen Ion; LPA(a-13:0/0:0); NAD; NADH; PA(a-13:0/18:2(9Z,11Z)); PG(a-13:0/18:2(9Z,11Z)); PGP(a-13:0/18:2(9Z,11Z)); Phosphate; Pyrophosphate; Water

Steps:
1. NADH + Dihydroxyacetone phosphate + Hydrogen Ion => NAD + Glycerol 3-phosphate; catalysed by Glycerol-3-phosphate dehydrogenase [NAD(+)], cytoplasmic (GPD1)
2. Anteisotridecanoyl-CoA + Glycerol 3-phosphate => Coenzyme A + LPA(a-13:0/0:0); catalysed by Glycerol-3-phosphate acyltransferase 1, mitochondrial (GPAM)
3. LPA(a-13:0/0:0) + (9Z,11Z)-Octadecadienoyl-CoA => Coenzyme A + PA(a-13:0/18:2(9Z,11Z)); catalysed by 1-acyl-sn-glycerol-3-phosphate acyltransferase epsilon (AGPAT5)
4. Cytidine triphosphate + PA(a-13:0/18:2(9Z,11Z)) => CDP-DG(a-13:0/18:2(9Z,11Z)) + Pyrophosphate; catalysed by Phosphatidate cytidylyltransferase 2 (CDS2); EC 2.7.7.41
5. CDP-DG(a-13:0/18:2(9Z,11Z)) + Glycerol 3-phosphate => Cytidine monophosphate + PGP(a-13:0/18:2(9Z,11Z)); catalysed by CDP-diacylglycerol--glycerol-3-phosphate 3-phosphatidyltransferase, mitochondrial (PGS1); EC 2.7.8.5
6. Water + PGP(a-13:0/18:2(9Z,11Z)) => PG(a-13:0/18:2(9Z,11Z)) + Phosphate; catalysed by Phosphatidylglycerophosphatase and protein-tyrosine phosphatase 1 (PTPMT1)
7. PG(a-13:0/18:2(9Z,11Z)) + CDP-DG(i-21:0/a-25:0) => Cytidine monophosphate + CL(a-13:0/18:2(9Z,11Z)/i-21:0/a-25:0); catalysed by Cardiolipin synthase (CRLS1)

Linked pathways:
Glycolysis via Dihydroxyacetone phosphate

References:
PMID 16678169, PMID 21173190, PMID 22409430, PMID 18238778, PMID 16460752, PMID 24549054, PMID 7772607, PMID 14702039, PMID 17974005